AGORA2 Staphylococcus lugdunensis N920143: Pentose and glucuronate interconversions
Organism: Staphylococcus lugdunensis N920143
11 reactions and 18 genes.

- D-Arabinonate ⇌ 2-Dehydro-3-deoxy-D-xylonate + Water in the cytosol. D-Arabinonate hydro-lyase, encoded by WP_002478731.1.
- L-arabinitol + Nicotinamide adenine dinucleotide phosphate ⇌ L-arabinose + proton + Nicotinamide adenine dinucleotide phosphate - reduced in the cytosol. L-arabinitol:NADP oxidoreductase (EC 1.1.1.21), encoded by SLUG_RS10585 or SLUG_RS05825.
- L-arabinose ⇌ L-Ribulose in the cytosol. L-arabinose isomerase (EC 5.3.1.4), encoded by WP_002479029.1 or WP_002478936.1 or SLUG_RS01170.
- 2-Dehydro-3-deoxy-D-gluconate + ATP → 2-Dehydro-3-deoxy-D-gluconate 6-phosphate + ADP + proton in the cytosol. 2-dehydro-3-deoxygluconokinase (EC 2.7.1.178, 2.7.1.45), encoded by SLUG_RS00645 or SLUG_RS04760.
- D-ribose ⇌ D-ribulose in the cytosol. D ribose aldose ketose isomerase, encoded by SLUG_RS07390 or AL499_RS01715.
- L-Galactono-1,4-lactone + O2 ⇌ L-ascorbate + Hydrogen peroxide + proton in the cytosol. L-Galactono-1,4-lactone:oxygen 3-oxidoreductase, encoded by WP_002477995.1.
- gamma-D-Galactonolactone + Water ⇌ D-Galactonate + proton in the cytosol. D-Galactono-1,4-lactone hydroxyacylhydrolase, encoded by pth.
- ATP + D-Galacturonate ⇌ ADP + D-Galacturonate 1-phosphate in the cytosol. ATP:D-galacturonate 1-phosphotransferase, encoded by udk.
- L-Ribulose 5-phosphate ⇌ L-Xylulose 5-phosphate in the cytosol. L-ribulose-5-phosphate 3-epimerase (EC 5.1.3.22, 5.-.-.-), encoded by 1034809.4.1659_38.peg.
- L-Ribulose 5-phosphate ⇌ D-xylulose 5-phosphate(2-) in the cytosol. L-ribulose-phosphate 4-epimerase (EC 5.1.3.4), encoded by SLUG_RS07695 or AL499_RS02025.
- aldehydo-D-xylose ⇌ D-xylulose in the cytosol. xylose isomerase (EC 5.3.1.5), encoded by SLUG_RS09485 or WP_002478438.1.

Genes: WP_002478731.1, SLUG_RS10585, SLUG_RS05825, WP_002479029.1, WP_002478936.1, SLUG_RS01170, SLUG_RS00645, SLUG_RS04760, SLUG_RS07390, AL499_RS01715, WP_002477995.1, pth, udk, 1034809.4.1659_38.peg, SLUG_RS07695, AL499_RS02025, SLUG_RS09485, WP_002478438.1